Propanoate metabolism in Firmicutes bacterium CAG:882 (metagenomic species pangenome msp_0387)
Subsystem of Gut microbiome atlas model msp_0387, a genome-scale metabolic model of Firmicutes bacterium CAG:882 (metagenomic species pangenome msp_0387). It holds 9 reactions.
The model file names no subsystems; reactions are grouped by the subsystem or pathway that their identifiers have in BiGG, VMH, KEGG or MetaCyc, so a group may be only a fragment of its pathway.

1. Propinol adenylate:CoA ligase (AMP-forming), EC 6.2.1.1, 6.2.1.17
   CoA + Propionyladenylate => AMP + Propionyl-CoA  (cytosol)

2. acetyl-CoA:phosphate acetyltransferase, EC 2.3.1.8
   Phosphate + H+ + Propionyl-CoA <=> CoA + Propionyl phosphate  (cytosol)

3. ATP:acetate phosphotransferase, EC 2.7.2.1, 2.7.2.15
   ADP + Propionyl phosphate => ATP + H+ + Propionate  (cytosol)

4. 2-Hydroxybutyrate:NAD+ oxidoreductase, EC 1.1.1.27
   NADH + H+ + 2-Oxobutyrate => NAD + 2-Hydroxybutyrate  (cytosol)

5. Glycerone-phosphate phospho-lyase, EC 4.2.3.3
   Glycerone-phosphate => Phosphate + H+ + 2-Oxopropanal  (cytosol)

6. Propanoate:CoA ligase (AMP-forming), EC 6.2.1.1, 6.2.1.17
   PPi + Propionyladenylate => ATP + H+ + Propionate  (cytosol)

7. Propane-1,2-diol:NAD+ oxidoreductase, EC 1.1.1.77
   NADH + H+ + L-Lactaldehyde => NAD + 1,2-Propanediol  (cytosol)

8. Propane-1,3-diol:NAD+ 1-oxidoreductase, EC 1.1.1.202
   NADH + H+ + Propanal => NAD + Optal  (cytosol)

9. Acetyl-CoA:formate C-acetyltransferase, EC 2.3.1.54
   CoA + 2-Oxobutyrate => Formate + Propionyl-CoA  (cytosol)